Pathway: Metabolic pathways - Sphingobacterium daejeonense (part 4 of 7)
KEGG pathway sdj01100
Organism: Sphingobacterium daejeonense (Prokaryotes > Bacteria > Bacteroidota > Sphingobacterium)
Genes are placed on KEGG's reference pathway by orthology. The organism may not use every step.

Arginine biosynthesis, glutamate => acetylcitrulline => arginine (module M00845, partly present):
3. N-Acetyl-L-glutamate 5-phosphate <=> N-Acetyl-L-glutamate 5-semialdehyde. N-Acetyl-L-glutamate 5-semialdehyde + Orthophosphate + NADP+ <=> N-Acetyl-L-glutamate 5-phosphate + NADPH + H+ (R03443, EC 1.2.1.38). Catalysed by N-acetyl-gamma-glutamyl-phosphate reductase: argC (NCTC13534_04706).
4. N-Acetyl-L-glutamate 5-semialdehyde <=> N-Acetylornithine. N-Acetylornithine + 2-Oxoglutarate <=> N-Acetyl-L-glutamate 5-semialdehyde + L-Glutamate (R02283, EC 2.6.1.11). Catalysed by acetylornithine/N-succinyldiaminopimelate aminotransferase: argD_3, lat_1.
5. N-Acetylornithine + Carbamoyl phosphate <=> N-Acetyl-L-citrulline. Reaction R07245. No gene is listed for this step.
6. N-Acetyl-L-citrulline <=> L-Citrulline. N-Acetyl-L-citrulline + H2O <=> Acetate + L-Citrulline (R09107, EC 3.5.1.16). Catalysed by acetylornithine deacetylase: dapE_2 (NCTC13534_04763).
7. L-Citrulline + L-Aspartate <=> N-(L-Arginino)succinate. Reaction R01954 (argG_2), as in step 4 of module M00978.
8. N-(L-Arginino)succinate <=> L-Arginine + Fumarate. Reaction R01086 (argH), as in step 5 of module M00978.

Shikimate pathway, phosphoenolpyruvate + erythrose-4P => chorismate (module M00022, partly present):
1. Phosphoenolpyruvate + D-Erythrose 4-phosphate <=> 2-Dehydro-3-deoxy-D-arabino-heptonate 7-phosphate. Reaction R01826. No gene is listed for this step.
2. 2-Dehydro-3-deoxy-D-arabino-heptonate 7-phosphate <=> 3-Dehydroquinate. 2-Dehydro-3-deoxy-D-arabino-heptonate 7-phosphate <=> 3-Dehydroquinate + Orthophosphate (R03083, EC 4.2.3.4). Catalysed by 3-dehydroquinate synthase: aroB_1 (NCTC13534_00880), aroB_2 (NCTC13534_03193).
3. 3-Dehydroquinate <=> 3-Dehydroshikimate. 3-Dehydroquinate <=> 3-Dehydroshikimate + H2O (R03084, EC 4.2.1.10). Catalysed by 3-dehydroquinate dehydratase II: aroQ (NCTC13534_04208).
4. 3-Dehydroshikimate <=> Shikimate. Reaction R02413. No gene is listed for this step.
5. Shikimate <=> Shikimate 3-phosphate. ATP + Shikimate <=> ADP + Shikimate 3-phosphate (R02412, EC 2.7.1.71). Catalysed by shikimate kinase: aroK (NCTC13534_04462).
6. Shikimate 3-phosphate <=> 5-O-(1-Carboxyvinyl)-3-phosphoshikimate. Phosphoenolpyruvate + Shikimate 3-phosphate <=> Orthophosphate + 5-O-(1-Carboxyvinyl)-3-phosphoshikimate (R03460, EC 2.5.1.19). Catalysed by 3-phosphoshikimate 1-carboxyvinyltransferase: aroA (NCTC13534_04241).
7. 5-O-(1-Carboxyvinyl)-3-phosphoshikimate <=> Chorismate. 5-O-(1-Carboxyvinyl)-3-phosphoshikimate <=> Chorismate + Orthophosphate (R01714, EC 4.2.3.5). Catalysed by chorismate synthase: aroC (NCTC13534_04242).

Tryptophan biosynthesis, chorismate => tryptophan (module M00023, partly present):
1. Chorismate <=> Anthranilate. Chorismate + Ammonia <=> Anthranilate + Pyruvate + H2O (R00985, EC 4.1.3.27). Catalysed by anthranilate synthase component I: trpE (NCTC13534_04965); anthranilate synthase component II: pabA (NCTC13534_04966). Alternatively: Chorismate + L-Glutamine <=> Anthranilate + Pyruvate + L-Glutamate (R00986, EC 4.1.3.27). Catalysed by anthranilate synthase component I: trpE; anthranilate synthase component II: pabA.
2. Anthranilate <=> N-(5-Phospho-D-ribosyl)anthranilate. N-(5-Phospho-D-ribosyl)anthranilate + Diphosphate <=> Anthranilate + 5-Phospho-alpha-D-ribose 1-diphosphate (R01073, EC 2.4.2.18). Catalysed by anthranilate phosphoribosyltransferase: trpD2 (NCTC13534_00730).
3. N-(5-Phospho-D-ribosyl)anthranilate <=> 1-(2-Carboxyphenylamino)-1-deoxy-D-ribulose 5-phosphate (R03509, EC 5.3.1.24). Catalysed by phosphoribosylanthranilate isomerase: trpF (NCTC13534_00728).
4. 1-(2-Carboxyphenylamino)-1-deoxy-D-ribulose 5-phosphate <=> Indoleglycerol phosphate. Reaction R03508. No gene is listed for this step.
5. Indoleglycerol phosphate <=> L-Tryptophan. L-Serine + Indoleglycerol phosphate <=> L-Tryptophan + D-Glyceraldehyde 3-phosphate + H2O (R02722, EC 4.2.1.20). Catalysed by tryptophan synthase alpha chain: trpA (NCTC13534_00726); tryptophan synthase beta chain: trpB (NCTC13534_00727).

Glucuronate degradation, glucuronate => pyruvate + glyceraldehyde-3P (module M00061, partly present):
1. D-Glucuronate <=> D-Fructuronate (R01482, EC 5.3.1.12). Catalysed by glucuronate isomerase: uxaC_1 (NCTC13534_00114).
2. D-Fructuronate <=> D-Mannonate. Reaction R02454. No gene is listed for this step.
3. D-Mannonate <=> 2-Dehydro-3-deoxy-D-gluconate. D-Mannonate <=> 2-Dehydro-3-deoxy-D-gluconate + H2O (R05606, EC 4.2.1.8). Catalysed by mannonate dehydratase: uxuA_2 (NCTC13534_00869).
4. 2-Dehydro-3-deoxy-D-gluconate <=> 2-Dehydro-3-deoxy-6-phospho-D-gluconate. ATP + 2-Dehydro-3-deoxy-D-gluconate <=> ADP + 2-Dehydro-3-deoxy-6-phospho-D-gluconate (R01541, EC 2.7.1.45). Catalysed by 2-dehydro-3-deoxygluconokinase: NCTC13534_00866.
5. 2-Dehydro-3-deoxy-6-phospho-D-gluconate <=> Pyruvate + D-Glyceraldehyde 3-phosphate. 2-Dehydro-3-deoxy-6-phospho-D-gluconate <=> D-Glyceraldehyde 3-phosphate + Pyruvate (R05605, EC 4.1.2.14). Catalysed by 2-dehydro-3-deoxyphosphogluconate aldolase / (4S)-4-hydroxy-2-oxoglutarate aldolase: dgoA (NCTC13534_00865).

Tyrosine degradation, tyrosine => homogentisate (module M00044, partly present):
1. L-Tyrosine <=> 3-(4-Hydroxyphenyl)pyruvate. L-Tyrosine + 2-Oxoglutarate <=> 3-(4-Hydroxyphenyl)pyruvate + L-Glutamate (R00734, EC 2.6.1.1, 2.6.1.9). Catalysed by aspartate aminotransferase: NCTC13534_02765, aspC_1 (NCTC13534_02766), aspC_2 (NCTC13534_03135); histidinol-phosphate aminotransferase: hisC.
2. 3-(4-Hydroxyphenyl)pyruvate <=> Homogentisate. 3-(4-Hydroxyphenyl)pyruvate + Oxygen <=> Homogentisate + CO2 (R02521, EC 1.13.11.27). Catalysed by 4-hydroxyphenylpyruvate dioxygenase: hpd (NCTC13534_03959).
3. Homogentisate <=> 4-Maleylacetoacetate. Homogentisate + Oxygen <=> 4-Maleylacetoacetate (R02519, EC 1.13.11.5). Catalysed by homogentisate 1,2-dioxygenase: NCTC13534_03961.
4. 4-Maleylacetoacetate <=> 4-Fumarylacetoacetate. Reaction R03181. No gene is listed for this step.
5. 4-Fumarylacetoacetate <=> Acetoacetate + Fumarate. Acetoacetate + Fumarate <=> 4-Fumarylacetoacetate + H2O (R01364, EC 3.7.1.2). Catalysed by fumarylacetoacetate (FAA) hydrolase: NCTC13534_03963.

Pantothenate biosynthesis, valine/L-aspartate => pantothenate (module M00119, partly present):
1. L-Valine <=> 3-Methyl-2-oxobutanoic acid. Reaction R01214 (ilvE_1, pabC, ilvE_2), as in step 5 of module M00019.
2. 3-Methyl-2-oxobutanoic acid <=> 2-Dehydropantoate. 5,10-Methylenetetrahydrofolate + 3-Methyl-2-oxobutanoic acid + H2O <=> Tetrahydrofolate + 2-Dehydropantoate (R01226, EC 2.1.2.11). Catalysed by 3-methyl-2-oxobutanoate hydroxymethyltransferase: panB (NCTC13534_04031).
3. 2-Dehydropantoate <=> (R)-Pantoate. Reaction R02472. No gene is listed for this step.
4. New starting compound: L-Aspartate <=> beta-Alanine. L-Aspartate <=> beta-Alanine + CO2 (R00489, EC 4.1.1.11). Catalysed by aspartate 1-decarboxylase: panD_1 (NCTC13534_00918), panD_2 (NCTC13534_02752).
5. (R)-Pantoate + beta-Alanine <=> Pantothenate. ATP + (R)-Pantoate + beta-Alanine <=> AMP + Diphosphate + Pantothenate (R02473, EC 6.3.2.1). Catalysed by pantoate--beta-alanine ligase: panC (NCTC13534_00919).

Galacturonate degradation, bacteria, galacturonate => pyruvate + glyceraldehyde-3P (module M00631, partly present):
1. D-Galacturonate <=> D-Tagaturonate (R01983, EC 5.3.1.12). Catalysed by glucuronate isomerase: uxaC_1.
2. D-Tagaturonate <=> D-Altronate. Reaction R02555. No gene is listed for this step.
3. D-Altronate <=> 2-Dehydro-3-deoxy-D-gluconate. D-Altronate <=> 2-Dehydro-3-deoxy-D-gluconate + H2O (R01540, EC 4.2.1.7). Catalysed by altronate hydrolase: garD (NCTC13534_02080).
4. 2-Dehydro-3-deoxy-D-gluconate <=> 2-Dehydro-3-deoxy-6-phospho-D-gluconate. Reaction R01541 (NCTC13534_00866), as in step 4 of module M00061.
5. 2-Dehydro-3-deoxy-6-phospho-D-gluconate <=> Pyruvate + D-Glyceraldehyde 3-phosphate. Reaction R05605 (dgoA), as in step 5 of module M00061.

Fatty acid biosynthesis, initiation (module M00082, partly present):
1. Acetyl-CoA <=> Malonyl-CoA. ATP + Acetyl-CoA + HCO3- <=> ADP + Orthophosphate + Malonyl-CoA (R00742, EC 6.4.1.2). Catalysed by acetyl-CoA carboxylase, biotin carboxylase subunit: accC (NCTC13534_00797); acetyl-CoA carboxylase carboxyl transferase subunit alpha: accA (NCTC13534_02776); acetyl-CoA carboxylase carboxyl transferase subunit beta: accD (NCTC13534_00574).
2. Malonyl-CoA <=> Malonyl-[acyl-carrier protein]. Malonyl-CoA + Acyl-carrier protein <=> CoA + Malonyl-[acyl-carrier protein] (R01626, EC 2.3.1.39). Catalysed by [acyl-carrier-protein] S-malonyltransferase: fabD (NCTC13534_05385).
3. From the substrate of step 1: Acetyl-CoA <=> Acetyl-[acyl-carrier protein]. Reaction R01624. No gene is listed for this step.
4. Acetyl-[acyl-carrier protein] + Malonyl-[acyl-carrier protein] <=> Acetoacetyl-[acp]. Reaction R04355 (fabF_1, fabF_2), as in step 1 of module M00083.
Alternative to steps 3-4: Acetyl-CoA + Malonyl-[acyl-carrier protein] <=> Acetoacetyl-[acp]. Acetyl-CoA + Malonyl-[acyl-carrier protein] <=> Acetoacetyl-[acp] + CoA + CO2 (R10707, EC 2.3.1.180). Catalysed by 3-oxoacyl-[acyl-carrier-protein] synthase III: fabH_1 (NCTC13534_00800), fabH_2 (NCTC13534_00991), fabH_3 (NCTC13534_01581), fabH_4 (NCTC13534_05481), fabH_5 (NCTC13534_05482).

Pyrimidine deoxyribonucleotide biosynthesis, UDP => dTTP (module M00938, partly present):
1. UDP <=> dUDP. Reaction R02018 (nrdE2, nrdE, nrdF1, nrdF2), as in step 7 of module M00053.
2. dUDP <=> dUTP. Reaction R02331 (ndk), as in step 8 of module M00053.
3. dUTP <=> dUMP. Reaction R02100. No gene is listed for this step.
4. dUMP <=> dTMP. dUMP + 5,10-Methylenetetrahydrofolate <=> Dihydrofolate + dTMP (R02101, EC 2.1.1.45). Catalysed by thymidylate synthase: thyA (NCTC13534_01610).
5. dTMP <=> dTDP. Reaction R02094. No gene is listed for this step.
6. dTDP <=> dTTP. ATP + dTDP <=> ADP + dTTP (R02093, EC 2.7.4.6). Catalysed by nucleoside-diphosphate kinase: ndk.

UDP-MurNAc biosynthesis, Fru-6P => UDP-MurNAc (module M00995, partly present):
1. D-Fructose 6-phosphate <=> D-Glucosamine 6-phosphate. L-Glutamine + D-Fructose 6-phosphate <=> L-Glutamate + D-Glucosamine 6-phosphate (R00768, EC 2.6.1.16). Catalysed by glutamine---fructose-6-phosphate transaminase (isomerizing): glmS (NCTC13534_01633).
2. D-Glucosamine 6-phosphate <=> alpha-D-Glucosamine 1-phosphate. Reaction R02060. No gene is listed for this step.
3. alpha-D-Glucosamine 1-phosphate <=> N-Acetyl-alpha-D-glucosamine 1-phosphate. Reaction R05332. No gene is listed for this step.
4. N-Acetyl-alpha-D-glucosamine 1-phosphate <=> UDP-N-acetyl-alpha-D-glucosamine. Reaction R00416. No gene is listed for this step.
5. UDP-N-acetyl-alpha-D-glucosamine <=> UDP-N-acetyl-3-(1-carboxyvinyl)-D-glucosamine. Phosphoenolpyruvate + UDP-N-acetyl-alpha-D-glucosamine <=> UDP-N-acetyl-3-(1-carboxyvinyl)-D-glucosamine + Orthophosphate (R00660, EC 2.5.1.7). Catalysed by UDP-N-acetylglucosamine 1-carboxyvinyltransferase: murA (NCTC13534_04253).
6. UDP-N-acetyl-3-(1-carboxyvinyl)-D-glucosamine <=> UDP-N-acetylmuramate. UDP-N-acetylmuramate + NAD+ <=> UDP-N-acetyl-3-(1-carboxyvinyl)-D-glucosamine + NADH + H+ (R03191, EC 1.3.1.98). Catalysed by UDP-N-acetylmuramate dehydrogenase: murB (NCTC13534_04291). Alternatively: UDP-N-acetylmuramate + NADP+ <=> UDP-N-acetyl-3-(1-carboxyvinyl)-D-glucosamine + NADPH + H+ (R03192, EC 1.3.1.98). Catalysed by UDP-N-acetylmuramate dehydrogenase: murB.

Phenylalanine biosynthesis, chorismate => phenylpyruvate => phenylalanine (module M00024, partly present):
1. Chorismate <=> Prephenate (R01715, EC 5.4.99.5). Catalysed by chorismate mutase: aroF (NCTC13534_04240).
2. Prephenate <=> Phenylpyruvate. Prephenate <=> Phenylpyruvate + H2O + CO2 (R01373, EC 4.2.1.51). Catalysed by prephenate dehydratase: pheA_1 (NCTC13534_04238), pheA_2 (NCTC13534_04239).
3. Phenylpyruvate <=> L-Phenylalanine. L-Phenylalanine + 2-Oxoglutarate <=> Phenylpyruvate + L-Glutamate (R00694, EC 2.6.1.1, 2.6.1.9). Catalysed by aspartate aminotransferase: NCTC13534_02765, aspC_1, aspC_2; histidinol-phosphate aminotransferase: hisC.

Methionine degradation (module M00035, partly present):
1. L-Methionine <=> S-Adenosyl-L-methionine. Orthophosphate + Diphosphate + S-Adenosyl-L-methionine <=> ATP + L-Methionine + H2O (R00177, EC 2.5.1.6). Catalysed by S-adenosylmethionine synthetase: metK (NCTC13534_05384).
2. S-Adenosyl-L-methionine <=> S-Adenosyl-L-homocysteine. Reaction R04858. No gene is listed for this step.
3. S-Adenosyl-L-homocysteine <=> L-Homocysteine. S-Adenosyl-L-homocysteine + H2O <=> Adenosine + L-Homocysteine (R00192, EC 3.13.2.1). Catalysed by adenosylhomocysteinase: ahcY (NCTC13534_04839).
4. L-Serine + L-Homocysteine <=> L-Cystathionine. Reaction R01290 (cysM_1, cbs), as in step 1 of module M00338.

C1-unit interconversion, prokaryotes (module M00140, partly present):
1. Tetrahydrofolate <=> 5,10-Methylenetetrahydrofolate. 5,10-Methylenetetrahydrofolate + Glycine + H2O <=> Tetrahydrofolate + L-Serine (R00945, EC 2.1.2.1). Catalysed by glycine hydroxymethyltransferase: glyA_2 (NCTC13534_00762).
2. 5,10-Methylenetetrahydrofolate <=> 5,10-Methenyltetrahydrofolate. 5,10-Methylenetetrahydrofolate + NADP+ <=> 5,10-Methenyltetrahydrofolate + NADPH (R01220, EC 1.5.1.5). Catalysed by methylenetetrahydrofolate dehydrogenase (NADP+) / methenyltetrahydrofolate cyclohydrolase: folD (NCTC13534_02925).
3. 5,10-Methenyltetrahydrofolate <=> 10-Formyltetrahydrofolate. 5,10-Methenyltetrahydrofolate + H2O <=> 10-Formyltetrahydrofolate + H+ (R01655, EC 3.5.4.9). Catalysed by methylenetetrahydrofolate dehydrogenase (NADP+) / methenyltetrahydrofolate cyclohydrolase: folD.
4. 10-Formyltetrahydrofolate <=> Tetrahydrofolate. Reaction R00943. No gene is listed for this step.

C4-dicarboxylic acid cycle, phosphoenolpyruvate carboxykinase type (module M00170, partly present):
1. Phosphoenolpyruvate <=> Oxaloacetate. Orthophosphate + Oxaloacetate <=> H2O + Phosphoenolpyruvate + CO2 (R00345, EC 4.1.1.31). Catalysed by phosphoenolpyruvate carboxylase: ppc (NCTC13534_04282).
2. Oxaloacetate <=> L-Aspartate. L-Aspartate + 2-Oxoglutarate <=> Oxaloacetate + L-Glutamate (R00355, EC 2.6.1.1). Catalysed by aspartate aminotransferase: NCTC13534_02765, aspC_1, aspC_2.
3. L-Aspartate <=> Oxaloacetate. Reaction R00355 (NCTC13534_02765, aspC_1, aspC_2), as in step 2 of module M00170.
4. Oxaloacetate <=> Phosphoenolpyruvate. Reaction R00341 (pckA_1, pckA_2), as in step 1 of module M00003.

Assimilatory sulfate reduction, sulfate => H2S (module M00176, partly present):
1. Sulfate <=> Adenylyl sulfate. ATP + Sulfate <=> Diphosphate + Adenylyl sulfate (R00529, EC 2.7.7.4). Catalysed by sulfate adenylyltransferase subunit 1: cysNC (NCTC13534_03105), cysN (NCTC13534_03106); sulfate adenylyltransferase subunit 2: cysD (NCTC13534_03107).
2. Adenylyl sulfate <=> 3'-Phosphoadenylyl sulfate. Reaction R00509. No gene is listed for this step.
3. 3'-Phosphoadenylyl sulfate <=> Sulfite. Thioredoxin + 3'-Phosphoadenylyl sulfate <=> Thioredoxin disulfide + Sulfite + Adenosine 3',5'-bisphosphate (R02021, EC 1.8.4.8). Catalysed by phosphoadenosine phosphosulfate reductase: cysH (NCTC13534_03108).
4. Sulfite <=> Hydrogen sulfide. Hydrogen sulfide + 6 Oxidized ferredoxin + 3 H2O <=> Sulfite + 6 Reduced ferredoxin + 6 H+ (R00859, EC 1.8.7.1). Catalysed by sulfite reductase (ferredoxin): sir_1 (NCTC13534_03111).

Isoleucine biosynthesis, pyruvate => 2-oxobutanoate (module M00535, partly present):
1. Pyruvate <=> (R)-2-Methylmalate. Reaction R07399. No gene is listed for this step.
2. (R)-2-Methylmalate <=> 2-Methylmaleate. (R)-2-Methylmalate <=> 2-Methylmaleate + H2O (R03896, EC 4.2.1.35). Catalysed by 3-isopropylmalate/(R)-2-methylmalate dehydratase large subunit: leuC; 3-isopropylmalate/(R)-2-methylmalate dehydratase small subunit: leuD1.
3. 2-Methylmaleate <=> D-erythro-3-Methylmalate. 2-Methylmaleate + H2O <=> D-erythro-3-Methylmalate (R03898, EC 4.2.1.35). Catalysed by 3-isopropylmalate/(R)-2-methylmalate dehydratase large subunit: leuC; 3-isopropylmalate/(R)-2-methylmalate dehydratase small subunit: leuD1.
4. D-erythro-3-Methylmalate <=> 2-Oxobutanoate. 2-Oxobutanoate + CO2 + NADH + H+ <=> D-erythro-3-Methylmalate + NAD+ (R00994, EC 1.1.1.85). Catalysed by 3-isopropylmalate dehydrogenase: leuB_1, leuB_2.

Galactose degradation, Leloir pathway, galactose => alpha-D-glucose-1P (module M00632, partly present):
1. D-Galactose <=> alpha-D-Galactose (R10619, EC 5.1.3.3). Catalysed by aldose 1-epimerase: mro_2 (NCTC13534_00693), mro_3 (NCTC13534_05161).
2. alpha-D-Galactose <=> alpha-D-Galactose 1-phosphate. Reaction R01092. No gene is listed for this step.
3. alpha-D-Galactose 1-phosphate + UDP-glucose <=> UDP-alpha-D-galactose + D-Glucose 1-phosphate. UDP-glucose + alpha-D-Galactose 1-phosphate <=> D-Glucose 1-phosphate + UDP-alpha-D-galactose (R00955, EC 2.7.7.12). Catalysed by UDPglucose--hexose-1-phosphate uridylyltransferase: galT_2 (NCTC13534_05166).
4. UDP-alpha-D-galactose <=> UDP-glucose. UDP-glucose <=> UDP-alpha-D-galactose (R00291, EC 5.1.3.2). Catalysed by UDP-glucose 4-epimerase: galE_2 (NCTC13534_05148).

Guanine ribonucleotide degradation, GMP => Urate (module M00959, partly present):
1. GMP <=> Guanosine. GMP + H2O <=> Guanosine + Orthophosphate (R01227, EC 3.1.3.5). Catalysed by 5'-nucleotidase: yfkN_2 (NCTC13534_03980); 5'/3'-nucleotidase: surE (NCTC13534_00015).
2. Guanosine <=> Guanine. Guanosine + Orthophosphate <=> Guanine + alpha-D-Ribose 1-phosphate (R02147, EC 2.4.2.1). Catalysed by purine-nucleoside phosphorylase: punA (NCTC13534_00372).
3. Guanine <=> Xanthine. Guanine + H2O <=> Xanthine + Ammonia (R01676, EC 3.5.4.3). Catalysed by guanine deaminase: atzA (NCTC13534_04975).
4. Xanthine <=> Urate. Reaction R02103 or R02107. No gene is listed for this step.

Serine biosynthesis, glycerate-3P => serine (module M00020, partly present):
1. 3-Phospho-D-glycerate <=> 3-Phosphonooxypyruvate. 3-Phospho-D-glycerate + NAD+ <=> 3-Phosphonooxypyruvate + NADH + H+ (R01513, EC 1.1.1.95). Catalysed by D-3-phosphoglycerate dehydrogenase / 2-oxoglutarate reductase: serA_1 (NCTC13534_00609), serA_2 (NCTC13534_03209), serA_3 (NCTC13534_03720), NCTC13534_04989.
2. 3-Phosphonooxypyruvate <=> O-Phospho-L-serine. O-Phospho-L-serine + 2-Oxoglutarate <=> 3-Phosphonooxypyruvate + L-Glutamate (R04173, EC 2.6.1.52). Catalysed by phosphoserine aminotransferase: serC_1 (NCTC13534_03210), serC_2 (NCTC13534_03211), serC_3 (NCTC13534_05490), serC_4 (NCTC13534_05491).
3. O-Phospho-L-serine <=> L-Serine. Reaction R00582. No gene is listed for this step.

UDP-GalNAcA biosynthesis, UDP-GlcNAc => UDP-GalNAcA (module M01036, partly present):
1. UDP-N-acetyl-alpha-D-glucosamine <=> UDP-N-acetyl-2-amino-2-deoxy-D-glucuronate. UDP-N-acetyl-alpha-D-glucosamine + 2 NAD+ + H2O <=> UDP-N-acetyl-2-amino-2-deoxy-D-glucuronate + 2 NADH + 2 H+ (R00421, EC 1.1.1.136). Catalysed by UDP-N-acetyl-D-glucosamine/UDP-N-acetyl-D-galactosamine dehydrogenase: tuaD_1 (NCTC13534_05291).
2. UDP-N-acetyl-2-amino-2-deoxy-D-glucuronate <=> UDP-N-acetyl-D-galactosaminuronic acid. Reaction R08706. No gene is listed for this step.
3. From the substrate of step 1: UDP-N-acetyl-alpha-D-glucosamine <=> UDP-N-acetyl-D-galactosamine. Reaction R00418. No gene is listed for this step.
4. UDP-N-acetyl-D-galactosamine <=> UDP-N-acetyl-D-galactosaminuronic acid. UDP-N-acetyl-D-galactosamine + 2 NAD+ + H2O <=> UDP-N-acetyl-D-galactosaminuronic acid + 2 NADH + 2 H+ (R06894, EC 1.1.1.-). Catalysed by UDP-N-acetyl-D-glucosamine/UDP-N-acetyl-D-galactosamine dehydrogenase: tuaD_1.

CMP-Leg5Ac7Ac biosynthesis, UDP-BacNAc4NAc => CMP-Leg5Ac7Ac (module M01011, partly present):
1. UDP-N,N'-diacetylbacillosamine <=> 2,4-Diacetamido-2,4,6-trideoxy-D-mannopyranose. Reaction R10187. No gene is listed for this step.
2. 2,4-Diacetamido-2,4,6-trideoxy-D-mannopyranose <=> N,N'-Diacetyllegionaminate. 2,4-Diacetamido-2,4,6-trideoxy-D-mannopyranose + Phosphoenolpyruvate + H2O <=> N,N'-Diacetyllegionaminate + Orthophosphate (R10304, EC 2.5.1.101). Catalysed by N,N'-diacetyllegionaminate synthase: spsE_1 (NCTC13534_05285), spsE_2 (NCTC13534_05286).
3. N,N'-Diacetyllegionaminate <=> CMP-N,N'-diacetyllegionaminate. CTP + N,N'-Diacetyllegionaminate <=> CMP-N,N'-diacetyllegionaminate + Diphosphate (R10182, EC 2.7.7.82). Catalysed by CMP-N,N'-diacetyllegionaminic acid synthase: NCTC13534_05277.

Zeaxanthin biosynthesis, lycopene => beta-carotene => zeaxanthin (module M01045, partly present):
1. Lycopene <=> gamma-Carotene. Reaction R05341. No gene is listed for this step.
2. gamma-Carotene <=> beta-Carotene. Reaction R03824. No gene is listed for this step.
3. beta-Carotene => beta-Cryptoxanthin. beta-Carotene + 2 Reduced ferredoxin + H+ + Oxygen <=> beta-Cryptoxanthin + 2 Oxidized ferredoxin + H2O (R07558, EC 1.14.15.24). Catalysed by beta-carotene 3-hydroxylase: NCTC13534_02176.
4. beta-Cryptoxanthin => Zeaxanthin. beta-Cryptoxanthin + 2 Reduced ferredoxin + H+ + Oxygen <=> Zeaxanthin + 2 Oxidized ferredoxin + H2O (R07559, EC 1.14.15.24). Catalysed by beta-carotene 3-hydroxylase: NCTC13534_02176.

Further reactions:
3-Oxopropanoate <=> 3-Hydroxypropanoate. 3-Hydroxypropanoate + NADP+ <=> 3-Oxopropanoate + NADPH + H+ (R09289, EC 1.1.1.-). Catalysed by 3-hydroxy acid dehydrogenase / malonic semialdehyde reductase: ydfG (NCTC13534_04259).
3-Hydroxypropionyl-CoA <=> Propenoyl-CoA. 3-Hydroxypropionyl-CoA <=> Propenoyl-CoA + H2O (R03045, EC 4.2.1.17). Catalysed by 3-hydroxyacyl-CoA dehydrogenase / enoyl-CoA hydratase / 3-hydroxybutyryl-CoA epimerase: fadB_1.
3-Oxo-OPC8-CoA <=> OPC6-CoA. OPC6-CoA + Acetyl-CoA <=> CoA + 3-Oxo-OPC8-CoA (R07891, EC 2.3.1.16). Catalysed by acetyl-CoA acyltransferase: thlA_3.
3-Oxo-OPC6-CoA <=> OPC4-CoA. OPC4-CoA + Acetyl-CoA <=> CoA + 3-Oxo-OPC6-CoA (R07895, EC 2.3.1.16). Catalysed by acetyl-CoA acyltransferase: thlA_3.
3-Oxo-OPC4-CoA <=> (+)-7-Isojasmonic acid CoA. (+)-7-Isojasmonic acid CoA + Acetyl-CoA <=> CoA + 3-Oxo-OPC4-CoA (R07899, EC 2.3.1.16). Catalysed by acetyl-CoA acyltransferase: thlA_3.
2-Oxoglutarate <=> L-Glutamate. L-Glutamate + NADP+ + H2O <=> 2-Oxoglutarate + Ammonia + NADPH + H+ (R00248, EC 1.4.1.13, 1.4.1.3, 1.4.1.4). Catalysed by glutamate dehydrogenase (NAD(P)+): gdhA_2 (NCTC13534_00027); glutamate dehydrogenase (NADP+): gdhA_4 (NCTC13534_03082); glutamate synthase (NADPH) large chain: gltB_1 (NCTC13534_00639); glutamate synthase (NADPH) small chain: gltD (NCTC13534_00638).
D-Erythrose 4-phosphate + Glycerone phosphate <=> Sedoheptulose 1,7-bisphosphate. Sedoheptulose 1,7-bisphosphate <=> Glycerone phosphate + D-Erythrose 4-phosphate (R01829, EC 4.1.2.13). Catalysed by fructose-bisphosphate aldolase, class II: fba_1, fba_2; fructose-bisphosphate aldolase, class I: fbaB_2.
trans-Anhydromevalonate 5-phosphate <=> Isopentenyl phosphate. trans-Anhydromevalonate 5-phosphate <=> Isopentenyl phosphate + CO2 (R12895, EC 4.1.1.126). Catalysed by flavin prenyltransferase: NCTC13534_02265.
5-Oxopentanoate <=> Glutarate. 5-Oxopentanoate + NAD+ + H2O <=> Glutarate + NADH + H+ (R02401, EC 1.2.1.20). Catalysed by succinate-semialdehyde dehydrogenase / glutarate-semialdehyde dehydrogenase: gabD_1 (NCTC13534_01003).
Glutaryl-CoA <=> Crotonoyl-CoA. Glutaryl-CoA + Electron-transferring flavoprotein <=> Crotonoyl-CoA + Reduced electron-transferring flavoprotein + CO2 (R02488, EC 1.3.8.6). Catalysed by glutaryl-CoA dehydrogenase: NCTC13534_01212, NCTC13534_04865.
1,4-Dihydroxy-2-naphthoyl-CoA <=> 1,4-Dihydroxy-2-naphthoate. 1,4-Dihydroxy-2-naphthoyl-CoA + H2O <=> 1,4-Dihydroxy-2-naphthoate + CoA (R07262, EC 3.1.2.28). Catalysed by 1,4-dihydroxy-2-naphthoyl-CoA hydrolase: ydiI (NCTC13534_00406).
L-2-Aminoadipate 6-semialdehyde <=> L-2-Aminoadipate (R13037). Catalysed by L-aminoadipate-semialdehyde dehydrogenase: betB (NCTC13534_04866).
L-2-Aminoadipate <=> 2-Oxoadipate. L-2-Aminoadipate + 2-Oxoglutarate <=> 2-Oxoadipate + L-Glutamate (R01939, EC 2.6.1.39). Catalysed by 2-aminoadipate transaminase: norG (NCTC13534_01107).
Hydroxypyruvate <=> D-Glycerate. D-Glycerate + NAD+ <=> Hydroxypyruvate + NADH + H+ (R01388, EC 1.1.1.26). Catalysed by glyoxylate reductase: ghrB (NCTC13534_01484).
D-Glycerate <=> 2-Phospho-D-glycerate. D-Glycerate + ATP <=> 2-Phospho-D-glycerate + ADP (R08572, EC 2.7.1.165). Catalysed by glycerate 2-kinase: glxK (NCTC13534_01485).
Glyoxylate + L-Glutamate <=> 2-Oxoglutarate + Glycine. Glycine + 2-Oxoglutarate <=> Glyoxylate + L-Glutamate (R00372, EC 2.6.1.-). Catalysed by 2-aminoadipate transaminase: norG.
Glyoxylate <=> Glycine. L-Alanine + Glyoxylate <=> Pyruvate + Glycine (R00369, EC 2.6.1.-). Catalysed by 2-aminoadipate transaminase: norG.
Malonyl-[acp] methyl ester <=> 3-Ketoglutaryl-[acp] methyl ester. Malonyl-[acp] methyl ester + Malonyl-[acyl-carrier protein] <=> 3-Ketoglutaryl-[acp] methyl ester + CO2 + Acyl-carrier protein (R10115, EC 2.3.1.179). Catalysed by 3-oxoacyl-[acyl-carrier-protein] synthase II: fabF_1, fabF_2.
3-Ketoglutaryl-[acp] methyl ester <=> 3-Hydroxyglutaryl-[acp] methyl ester. 3-Ketoglutaryl-[acp] methyl ester + NADPH + H+ <=> 3-Hydroxyglutaryl-[acp] methyl ester + NADP+ (R10116, EC 1.1.1.100). Catalysed by 3-oxoacyl-[acyl-carrier protein] reductase: fabG_1, fabG_2.
Glutaryl-[acp] methyl ester <=> 3-Ketopimeloyl-[acp] methyl ester. Glutaryl-[acp] methyl ester + Malonyl-[acyl-carrier protein] <=> 3-Ketopimeloyl-[acp] methyl ester + CO2 + Acyl-carrier protein (R10119, EC 2.3.1.179). Catalysed by 3-oxoacyl-[acyl-carrier-protein] synthase II: fabF_1, fabF_2.
3-Ketopimeloyl-[acp] methyl ester <=> 3-Hydroxypimeloyl-[acp] methyl ester. 3-Ketopimeloyl-[acp] methyl ester + NADPH + H+ <=> 3-Hydroxypimeloyl-[acp] methyl ester + NADP+ (R10120, EC 1.1.1.100). Catalysed by 3-oxoacyl-[acyl-carrier protein] reductase: fabG_1, fabG_2.
Uridine <=> alpha-D-Ribose 1-phosphate. Uridine + Orthophosphate <=> Uracil + alpha-D-Ribose 1-phosphate (R01876, EC 2.4.2.3). Catalysed by uridine phosphorylase: udp (NCTC13534_04234).
Demethylmenaquinol <=> Menaquinol. Demethylmenaquinol + S-Adenosyl-L-methionine <=> Menaquinol + S-Adenosyl-L-homocysteine (R09736, EC 2.1.1.163). Catalysed by demethylmenaquinone methyltransferase / 2-methoxy-6-polyprenyl-1,4-benzoquinol methylase: ubiE_1 (NCTC13534_01567).
4-Hydroxybenzoate + all-trans-Polyprenyl diphosphate <=> 4-Hydroxy-3-polyprenylbenzoate. all-trans-Polyprenyl diphosphate + 4-Hydroxybenzoate <=> 4-Hydroxy-3-polyprenylbenzoate + Diphosphate (R05000, EC 2.5.1.39). Catalysed by 4-hydroxybenzoate polyprenyltransferase: ubiA (NCTC13534_03142).
4-Hydroxy-3-polyprenylbenzoate <=> 2-Polyprenylphenol. 2-Polyprenylphenol + CO2 <=> 4-Hydroxy-3-polyprenylbenzoate (R04985, EC 4.1.1.98). Catalysed by 4-hydroxy-3-polyprenylbenzoate decarboxylase: NCTC13534_04180; flavin prenyltransferase: NCTC13534_02265.
2-Methoxy-6-all-trans-polyprenyl-1,4-benzoquinol <=> 5-Methoxy-2-methyl-3-(all-trans-polyprenyl)benzene-1,4-diol. S-Adenosyl-L-methionine + 2-Methoxy-6-all-trans-polyprenyl-1,4-benzoquinol <=> S-Adenosyl-L-homocysteine + 5-Methoxy-2-methyl-3-(all-trans-polyprenyl)benzene-1,4-diol (R09737, EC 2.1.1.201). Catalysed by demethylmenaquinone methyltransferase / 2-methoxy-6-polyprenyl-1,4-benzoquinol methylase: ubiE_1.
UDP-glucose <=> UDP-glucuronate. UDP-glucose + H2O + 2 NAD+ <=> UDP-glucuronate + 2 NADH + 2 H+ (R00286, EC 1.1.1.22). Catalysed by UDPglucose 6-dehydrogenase: tuaD_2 (NCTC13534_05293).
D-Xylulose <=> D-Xylulose 5-phosphate. ATP + D-Xylulose <=> ADP + D-Xylulose 5-phosphate (R01639, EC 2.7.1.17). Catalysed by xylulokinase: xylB_3 (NCTC13534_04297).
(GlcA)2 (GlcN)1 (GlcNAc)1 (LIdoA)1 (S)4 <=> (GlcA)2 (GlcN)1 (GlcNAc)1 (LIdoA)1 (S)3. G13034 + H2O <=> G13035 + Sulfate (R07812, EC 3.1.6.13). Catalysed by iduronate 2-sulfatase: betC_2 (NCTC13534_02722).
(GlcA)2 (GlcN)1 (GlcNAc)1 (S)3 <=> (GlcA)2 (GlcN)1 (GlcNAc)1 (S)2. G13036 + H2O <=> G13037 + Sulfate (R07814, EC 3.10.1.1). Catalysed by N-sulfoglucosamine sulfohydrolase: betC_1 (NCTC13534_01305).
Phenylacetyl-CoA <=> 2-(1,2-Epoxy-1,2-dihydrophenyl)acetyl-CoA. Phenylacetyl-CoA + Oxygen + NADPH + H+ <=> 2-(1,2-Epoxy-1,2-dihydrophenyl)acetyl-CoA + H2O + NADP+ (R09838, EC 1.14.13.149). Catalysed by ring-1,2-phenylacetyl-CoA epoxidase subunit PaaE: hmp_1 (NCTC13534_03930).
5-Carboxy-2-pentenoyl-CoA <=> (3S)-3-Hydroxyadipyl-CoA. 5-Carboxy-2-pentenoyl-CoA + H2O <=> (3S)-3-Hydroxyadipyl-CoA (R06942, EC 4.2.1.17). Catalysed by 3-hydroxyacyl-CoA dehydrogenase / enoyl-CoA hydratase / 3-hydroxybutyryl-CoA epimerase: fadB_1.
(3S)-3-Hydroxyadipyl-CoA <=> 3-Oxoadipyl-CoA. (3S)-3-Hydroxyadipyl-CoA + NAD+ <=> 3-Oxoadipyl-CoA + NADH + H+ (R06941, EC 1.1.1.35). Catalysed by 3-hydroxyacyl-CoA dehydrogenase: NCTC13534_04906; 3-hydroxyacyl-CoA dehydrogenase / enoyl-CoA hydratase / 3-hydroxybutyryl-CoA epimerase: fadB_1.
3-Oxoadipyl-CoA <=> Succinyl-CoA. Succinyl-CoA + Acetyl-CoA <=> CoA + 3-Oxoadipyl-CoA (R00829, EC 2.3.1.16). Catalysed by acetyl-CoA acyltransferase: thlA_3.
3,4-Dihydroxy-L-phenylalanine <=> 4,5-seco-Dopa. 3,4-Dihydroxy-L-phenylalanine + Oxygen <=> 4,5-seco-Dopa (R08836, EC 1.13.11.-). Catalysed by 4,5-DOPA dioxygenase extradiol: ygiD (NCTC13534_03924).
Coproporphyrin III <=> Fe-coproporphyrin III. Fe-coproporphyrin III + 2 H+ <=> Coproporphyrin III + Fe2+ (R11329, EC 4.99.1.9). Catalysed by protoporphyrin/coproporphyrin ferrochelatase: hemH_1, hemH_2.
L-Galactose <=> L-Galactono-1,4-lactone. L-Galactose + NAD+ <=> L-Galactono-1,4-lactone + NADH + H+ (R07675, EC 1.1.1.122). Catalysed by D-threo-aldose 1-dehydrogenase: fdh (NCTC13534_02670).
Coenzyme M 7-mercaptoheptanoylthreonine-phosphate heterodisulfide <=> Coenzyme B + Coenzyme M. Coenzyme M 7-mercaptoheptanoylthreonine-phosphate heterodisulfide + Dihydromethanophenazine <=> Coenzyme B + Coenzyme M + Methanophenazine (R04540, EC 1.8.98.1). Catalysed by heterodisulfide reductase subunit D: glpC (NCTC13534_04277).
Anthraniloyl-CoA <=> 2-Methylquinolin-4-ol. Anthraniloyl-CoA + 2 Malonyl-CoA <=> 2-Methylquinolin-4-ol + 3 CO2 + 3 CoA (R12049, EC 2.3.1.-). Catalysed by acyl carrier protein: acpP (NCTC13534_04814).
